Path2Models BMID000000142485: Glutathione metabolism
Organism: Mycoplasma mycoides subsp. mycoides SC (strain Gladysdale)
2 reactions and 2 genes.
The model assigns no subsystems; reactions are grouped by the KEGG pathway of their KEGG reaction, so a group may be only a fragment of its pathway. Arrows are two-way because the pipeline did not curate directions.

1. L-cysteinylglycine dipeptidase (MNXR718_i), EC 3.4.11.1, 3.4.11.2, 3.4.11.23, 3.4.13.-, 3.4.13.18, 3.4.13.3
   H2O + L-cysteinylglycine ⇌ glycine + L-cysteine zwitterion  (intracellular)
   Genes: MMS_A0189 or MMS_A0266

2. R04951 (MNXR15854_i), EC 3.4.11.1, 3.4.11.2, 3.4.11.23, 3.4.13.-
   H2O + R-S-Cysteinylglycine ⇌ S-alkyl-L-cysteine + glycine  (intracellular)
   Genes: MMS_A0189 or MMS_A0266

Genes: MMS_A0189, MMS_A0266